Pathway: Two-component system - Rickettsia prowazekii Katsinyian
KEGG pathway rps02020
Organism: Rickettsia prowazekii Katsinyian (Prokaryotes > Bacteria > Alphaproteobacteria > Rickettsia)
Derived from the reference map by orthology, which does not show that the pathway is active here.
Class: Environmental Information Processing > Signal transduction

[Interactions and regulation (reference wiring, genes placed by orthology)]
- Potassium cation is linked to M9Y_02075 [envZ] (relation type not given).
- M9Y_02075 [envZ] activates M9Y_02080 [ompR] by phosphorylation.

[Genes]
- M9Y_02075: osmolarity sensor protein EnvZ [K07638; EC 2.7.13.3]
- M9Y_02080: PETR protein (ompR) [K07659]
- M9Y_00595: periplasmic serine protease DO-like precursor [K04771; EC 3.4.21.107]
- M9Y_01255: cytochrome [K02259; EC 1.17.99.9]
